De Novo Triacylglycerol Biosynthesis TG(21:0/15:0/a-15:0) (SMP0105782, PW106823)

Organism: Rattus norvegicus
Category: Metabolic

Description:
A triglyceride (TG, triacylglycerol, TAG, or triacylglyceride) is an ester derived from glycerol and three fatty acids. Triglycerides are the main constituents of body fat in humans and other animals, as well as vegetable fat. They are also present in the blood to enable the bidirectional transference of adipose fat and blood glucose from the liver, and are a major component of human skin oils (Wikipedia). De novo biosynthesis of triglycerides is also known as the phosphatidic acid pathway, and it is mainly associated with the liver and adipose tissue. All membrane-localized enzymes are coloured dark green in the image. First, dihydroxyacetone phosphate (or glycerone phosphate) from glycolysis is used by the cytosolic enzyme glycerol-3-phosphate dehydrogenase [NAD(+)] to synthesize sn-glycerol 3-phosphate. Second, the mitochondrial outer membrane enzyme glycerol-3-phosphate acyltransferase esterifies an acyl-group to the sn-1 position of sn-glycerol 3-phosphate to form 1-acyl-sn-glycerol 3-phosphate (lysophosphatidic acid or LPA). The next three steps are localized to the endoplasmic reticulum membrane. The enzyme 1-acyl-sn-glycerol-3-phosphate acyltransferase converts LPA into phosphatidic acid (1,2-diacyl-sn-glycerol 3-phosphate) by esterifying an acyl-group to the sn-2 position of the glycerol backbone. Next, magnesium-dependent phosphatidate phosphatase catalyzes the conversion of phosphatidic acid into diacylglycerol. Last, the enzyme diacylglycerol O-acyltransferase synthesizes triacylglycerol from diacylglycerol and a fatty acyl-CoA.

Steps:
1. NADH + Dihydroxyacetone phosphate + Hydrogen Ion => NAD + Glycerol 3-phosphate; catalyst: Glycerol-3-phosphate dehydrogenase [NAD(+)], cytoplasmic (Gpd1l)
2. Heneicosanoyl-CoA + Glycerol 3-phosphate => Coenzyme A + LPA(21:0/0:0); catalyst: Glycerol-3-phosphate acyltransferase 2, mitochondrial (Gpat2)
3. Transport: LPA(21:0/0:0) [Mitochondrial Outer Membrane] => LPA(21:0/0:0) [Endoplasmic Reticulum Membrane]
4. LPA(21:0/0:0) + Pentadecanoyl-CoA => Coenzyme A + PA(21:0/15:0); catalyst: 1-acylglycerol-3-phosphate O-acyltransferase 1
5. Water + PA(21:0/15:0) => DG(21:0/15:0/0:0) + Phosphate; catalyst: Lipin 2
6. DG(21:0/15:0/0:0) + Anteisopentadecanoyl-CoA => Coenzyme A + TG(21:0/15:0/a-15:0); catalyst: Diacylglycerol O-acyltransferase (Dgat1)

Linked pathways:
Glycolysis via Dihydroxyacetone phosphate

Proteins:
Glycerol-3-phosphate dehydrogenase [NAD(+)] (Gpd1l, D3ZAP9); Glycerol-3-phosphate acyltransferase 2, mitochondrial (Gpat2, D3ZI76); 1-acylglycerol-3-phosphate O-acyltransferase 1; Lipin 2; Diacylglycerol O-acyltransferase 1 (Dgat1, Q9ERM3)

Metabolites:
Anteisopentadecanoyl-CoA; Coenzyme A; DG(21:0/15:0/0:0); Dihydroxyacetone phosphate; Glycerol 3-phosphate; Heneicosanoyl-CoA; Hydrogen Ion; LPA(21:0/0:0); NAD; NADH; PA(21:0/15:0); Pentadecanoyl-CoA; Phosphate; TG(21:0/15:0/a-15:0); Water